De Novo Triacylglycerol Biosynthesis TG(8:0/a-15:0/i-21:0) (SMP0037427, PW038330)

Organism: Homo sapiens
Category: Metabolic

Summary:
A triglyceride (TG, triacylglycerol, TAG, or triacylglyceride) is an ester derived from glycerol and three fatty acids. Triglycerides are the main constituents of body fat in humans and other animals, as well as vegetable fat. They are also present in the blood to enable the bidirectional transference of adipose fat and blood glucose from the liver, and are a major component of human skin oils. (Wikipedia) De novo biosynthesis of triglycerides is also known as the phosphatidic acid pathway, and it is mainly associated with the liver and adipose tissue. All membrane-localized enzymes are coloured dark green in the image. First, dihydroxyacetone phosphate (or glycerone phosphate) from glycolysis is used by the cytosolic enzyme glycerol-3-phosphate dehydrogenase [NAD(+)] to synthesize sn-glycerol 3-phosphate. Second, the mitochondrial outer membrane enzyme glycerol-3-phosphate acyltransferase esterifies an acyl-group to the sn-1 position of sn-glycerol 3-phosphate to form 1-acyl-sn-glycerol 3-phosphate (lysophosphatidic acid or LPA). The next three steps are localized to the endoplasmic reticulum membrane. The enzyme 1-acyl-sn-glycerol-3-phosphate acyltransferase converts LPA into phosphatidic acid (1,2-diacyl-sn-glycerol 3-phosphate) by esterifying an acyl-group to the sn-2 position of the glycerol backbone. Next, magnesium-dependent phosphatidate phosphatase catalyzes the conversion of phosphatidic acid into diacylglycerol. Last, the enzyme diacylglycerol O-acyltransferase synthesizes triacylglycerol from diacylglycerol and a fatty acyl-CoA.

Proteins:
Glycerol-3-phosphate acyltransferase 1, mitochondrial (GPAM, Q9HCL2); Glycerol-3-phosphate dehydrogenase [NAD(+)], cytoplasmic (GPD1, P21695); 1-acyl-sn-glycerol-3-phosphate acyltransferase alpha (AGPAT1, Q99943); Diacylglycerol O-acyltransferase 1 (DGAT1, O75907); Phosphatidate phosphatase LPIN1 (LPIN1, Q14693)

Metabolites:
Anteisopentadecanoyl-CoA; Coenzyme A; DG(8:0/a-15:0/0:0); Dihydroxyacetone phosphate; Glycerol 3-phosphate; Hydrogen Ion; Isoheneicosanoyl-CoA; LPA(8:0/0:0); NAD; NADH; Octanoyl-CoA; PA(8:0/a-15:0); Phosphate; TG(8:0/a-15:0/i-21:0); Water

Reactions:
1. NADH + Dihydroxyacetone phosphate + Hydrogen Ion => NAD + Glycerol 3-phosphate; catalyst: Glycerol-3-phosphate dehydrogenase [NAD(+)], cytoplasmic (GPD1)
2. Octanoyl-CoA + Glycerol 3-phosphate => Coenzyme A + LPA(8:0/0:0); catalyst: Glycerol-3-phosphate acyltransferase 1, mitochondrial (GPAM)
3. LPA(8:0/0:0) + Anteisopentadecanoyl-CoA => Coenzyme A + PA(8:0/a-15:0); catalyst: 1-acyl-sn-glycerol-3-phosphate acyltransferase alpha (AGPAT1)
4. Water + PA(8:0/a-15:0) => DG(8:0/a-15:0/0:0) + Phosphate; catalyst: Phosphatidate phosphatase LPIN1 (LPIN1)
5. Isoheneicosanoyl-CoA + DG(8:0/a-15:0/0:0) => Coenzyme A + TG(8:0/a-15:0/i-21:0); catalyst: Diacylglycerol O-acyltransferase 1 (DGAT1)

Linked pathways:
Glycolysis via Dihydroxyacetone phosphate

References:
PMID 18238778, PMID 21873652, PMID 16214399, PMID 8944226, PMID 24549054, PMID 7772607, PMID 14702039, PMID 17974005